One subsystem of AGORA2 Citrobacter sp L17, a genome-scale metabolic model of Citrobacter sp L17, version 2.01: 11 reactions and 10 genes.

reaction | equation | compartment | EC | gene rule | PMID
3-methyl-2-oxobutanoate hydroxymethyltransferase | 3-methyl-2-oxobutanoate + H2O + 5,10-Methylenetetrahydrofolate → 2-Dehydropantoate + 5,6,7,8-Tetrahydrofolate | cytosol | 2.1.2.11 | B397_RS19690 | -
2 dehydropantoate 2 reductase | 2-Dehydropantoate + H+ + NADPH ⇌ NADP+ + (R)-Pantoate | cytosol | 1.1.1.169 | B397_RS13270 or B397_RS14155 | -
pantothenate synthase | beta-alanine + ATP + (R)-Pantoate → AMP + H+ + (R)-Pantothenate + Diphosphate | cytosol | 6.3.2.1 | B397_RS19685 | -
Pantothenate Kinase | ATP + (R)-Pantothenate → D-4-Phosphopantothenate + ADP + H+ | cytosol | 2.7.1.33 | B397_RS01710 | -
Phosphopantothenate-Cysteine Ligase | D-4-Phosphopantothenate + ATP + L-cysteine → N-((R)-4-Phosphopantothenoyl)-L-cysteine + AMP + H+ + Diphosphate | cytosol | 6.3.2.-, 6.3.2.5 | B397_RS05920 | -
Phosphopantothenoylcysteine Decarboxylase | N-((R)-4-Phosphopantothenoyl)-L-cysteine + H+ → CO2 + Pantetheine 4-phosphate | cytosol | 4.1.1.36 | B397_RS05920 and B397_RS05920 | -
Phosphopantetheine Adenylyltransferase (Ec 2.7.7.3) | ATP + H+ + Pantetheine 4-phosphate → Dephospho-CoA + Diphosphate | cytosol | - | B397_RS05895 | -
Dephospho Coenzyme A Kinase | ATP + Dephospho-CoA → ADP + CoA + H+ | cytosol | 2.7.1.24 | B397_RS19535 | -
(R)-4-Phosphopantothenate:L-Cysteine Ligase Ec:6.3.2.5 | D-4-Phosphopantothenate + CTP + L-cysteine → N-((R)-4-Phosphopantothenoyl)-L-cysteine + CMP + H+ + Diphosphate | cytosol | 6.3.2.5 | B397_RS05920 | -
acyl-carrier protein synthase | apoprotein + CoA → acyl carrier protein + H+ + adenosine 3,5-bismonophosphate(4-) | cytosol | 2.7.8.7 | B397_RS09320 | -
[acyl-carrier-protein] phosphodiesterase | acyl carrier protein + H2O → apoprotein + H+ + Pantetheine 4-phosphate | cytosol | 3.1.4.14 | B397_RS14040 | -

Genes: B397_RS09320, B397_RS14040, B397_RS19535, B397_RS13270, B397_RS14155, B397_RS19690, B397_RS19685, B397_RS01710, B397_RS05920, B397_RS05895

Subsystem: CoA synthesis